Transport, Inner Membrane in an organism or community that the file does not name
Subsystem of W294_S159.asm1 (Gibbons-Lab/2023_cdiff_venturelli), a genome-scale metabolic model of an organism or community that the file does not name. It holds 65 reactions and 32 genes.
The model file names no subsystems; reactions are grouped by the subsystem or pathway that their identifiers have in BiGG, VMH, KEGG or MetaCyc, so a group may be only a fragment of its pathway.

- 1,2-Diacyl-sn-glycerol (didodecanoyl, n-C12:0) [periplasm] -> 1,2-Diacyl-sn-glycerol (didodecanoyl, n-C12:0) [cytosol]. 1,2 diacylglycerol transport via flipping (periplasm to cytoplasm, n-C12:0), no gene assigned.
- 1,2-Diacyl-sn-glycerol (ditetradec-7-enoyl, n-C14:1) [periplasm] -> 1,2-Diacyl-sn-glycerol (ditetradec-7-enoyl, n-C14:1) [cytosol]. 1,2 diacylglycerol transport via flipping (periplasm to cytoplasm, n-C14:1), no gene assigned.
- 2-Acyl-sn-glycero-3-phosphoethanolamine (n-C12:0) [periplasm] -> 2-Acyl-sn-glycero-3-phosphoethanolamine (n-C12:0) [cytosol]. 2-Acyl-sn-glycero-3-phosphoethanolamine (n-C12:0) transporter via facilitated diffusion (periplasm), no gene assigned.
- 2-Acyl-sn-glycero-3-phosphoglycerol (n-C12:0) [periplasm] -> 2-Acyl-sn-glycero-3-phosphoglycerol (n-C12:0) [cytosol]. 2-Acyl-sn-glycero-3-phosphoglycerol (n-C12:0) transporter via facilitated diffusion (periplasm), no gene assigned.
- 2-Acyl-sn-glycero-3-phosphoglycerol (n-C14:0) [periplasm] -> 2-Acyl-sn-glycero-3-phosphoglycerol (n-C14:0) [cytosol]. 2-Acyl-sn-glycero-3-phosphoglycerol (n-C14:0) transporter via facilitated diffusion (periplasm), no gene assigned.
- 2-Acyl-sn-glycero-3-phosphoglycerol (n-C14:1) [periplasm] -> 2-Acyl-sn-glycero-3-phosphoglycerol (n-C14:1) [cytosol]. 2-Acyl-sn-glycero-3-phosphoglycerol (n-C14:1) transporter via facilitated diffusion (periplasm), no gene assigned.
- 2-Acyl-sn-glycero-3-phosphoglycerol (n-C16:0) [periplasm] -> 2-Acyl-sn-glycero-3-phosphoglycerol (n-C16:0) [cytosol]. 2-Acyl-sn-glycero-3-phosphoglycerol (n-C16:0) transporter via facilitated diffusion (periplasm), no gene assigned.
- 2-Acyl-sn-glycero-3-phosphoglycerol (n-C16:1) [periplasm] -> 2-Acyl-sn-glycero-3-phosphoglycerol (n-C16:1) [cytosol]. 2-Acyl-sn-glycero-3-phosphoglycerol (n-C16:1) transporter via facilitated diffusion (periplasm), no gene assigned.
- 2-Acyl-sn-glycero-3-phosphoglycerol (n-C18:0) [periplasm] -> 2-Acyl-sn-glycero-3-phosphoglycerol (n-C18:0) [cytosol]. 2-Acyl-sn-glycero-3-phosphoglycerol (n-C18:0) transporter via facilitated diffusion (periplasm), no gene assigned.
- 2-Acyl-sn-glycero-3-phosphoglycerol (n-C18:1) [periplasm] -> 2-Acyl-sn-glycero-3-phosphoglycerol (n-C18:1) [cytosol]. 2-Acyl-sn-glycero-3-phosphoglycerol (n-C18:1) transporter via facilitated diffusion (periplasm), no gene assigned.
- 2-Aminoethylphosphonate [periplasm] + ATP [cytosol] + H2O [cytosol] -> 2-Aminoethylphosphonate [cytosol] + ADP [cytosol] + H+ [cytosol] + Phosphate [cytosol]. AEP transport via ABC system periplasm, encoded by W294_S159_k141_147_115 and W294_S159_k141_147_116.
- D-Alanyl-D-alanine [periplasm] + ATP [cytosol] + H2O [cytosol] -> ADP [cytosol] + D-Alanyl-D-alanine [cytosol] + H+ [cytosol] + Phosphate [cytosol]. D-alanyl-D-alanine (DalaDala) transport via ABC system (periplasm), encoded by W294_S159_k141_200_49 or W294_S159_k141_203_227 or (W294_S159_k141_200_47 and W294_S159_k141_200_49) or (W294_S159_k141_200_48 and W294_S159_k141_203_227).
- Agmatine [cytosol] + L-Arginine [periplasm] <-> Agmatine [periplasm] + L-Arginine [cytosol]. Arginine/agmatine antiport (periplasm), encoded by W294_S159_k141_206_115.
- L-Arginine [periplasm] + ATP [cytosol] + H2O [cytosol] -> ADP [cytosol] + L-Arginine [cytosol] + H+ [cytosol] + Phosphate [cytosol]. L-arginine transport via ABC system (periplasm) (EC 3.6.3.21), encoded by W294_S159_k141_177_48 or W294_S159_k141_203_39.
- L-Aspartate [periplasm] + ATP [cytosol] + H2O [cytosol] -> ADP [cytosol] + L-Aspartate [cytosol] + H+ [cytosol] + Phosphate [cytosol]. L-aspartate transport via ABC system (periplasm) (EC 3.6.3.21), encoded by W294_S159_k141_203_39.
- L-Aspartate [periplasm] <-> L-Aspartate [cytosol]. L-aspartate uptake via facillitated diffusion, no gene assigned.
- (R)-3-Hydroxybutanoate [periplasm] + H+ [periplasm] -> (R)-3-Hydroxybutanoate [cytosol] + H+ [cytosol]. Transport of (r)-3-hydroxybutanoate [extraorganism-cytosol](passive), encoded by W294_S159_k141_203_175.
- (R)-3-Hydroxybutanoate [periplasm] <-> (R)-3-Hydroxybutanoate [cytosol]. R 3 Hydroxy acid transport diffusion C40   periplasm, no gene assigned.
- Cellobiose [extracellular space] + Phosphoenolpyruvate [cytosol] -> 6-Phospho-beta-D-glucosyl-(1,4)-D-glucose [cytosol] + Pyruvate [cytosol]. Cellobiose transport via PEPPyr PTS, encoded by W294_S159_k141_182_44 or W294_S159_k141_182_49 or (W294_S159_k141_174_32 and W294_S159_k141_182_46 and W294_S159_k141_182_47).
- ATP [cytosol] + Cys Gly [periplasm] + H2O [cytosol] -> ADP [cytosol] + Cys Gly [cytosol] + H+ [cytosol] + Phosphate [cytosol]. L-Cysteinylglycine (Cys-Gly) transport via ABC system (periplasm), encoded by W294_S159_k141_200_49 or W294_S159_k141_203_227 or (W294_S159_k141_200_48 and W294_S159_k141_203_227).
- ATP [cytosol] + Choline [periplasm] + H2O [cytosol] -> ADP [cytosol] + Choline [cytosol] + H+ [cytosol] + Phosphate [cytosol]. Choline transport via ABC system (periplasm), encoded by W294_S159_k141_203_194 or W294_S159_k141_203_245.
- CO2 [periplasm] <-> CO2 [cytosol]. CO2 transporter via diffusion (periplasm), spontaneous (no gene).
- Co2+ [cytosol] + H+ [periplasm] + Potassium [periplasm] -> Co2+ [periplasm] + H+ [cytosol] + Potassium [cytosol]. Cobalt transport out via proton antiporter (periplasm), encoded by W294_S159_k141_139_149.
- Carbon monoxide [periplasm] <-> Carbon monoxide [cytosol]. Co transport via diffusion (periplasm to cytosol), spontaneous (no gene).
- Meso-2,6-Diaminoheptanedioate [periplasm] + ATP [cytosol] + H2O [cytosol] -> Meso-2,6-Diaminoheptanedioate [cytosol] + ADP [cytosol] + H+ [cytosol] + Phosphate [cytosol]. M-diaminopimelic acid ABC transport (periplasm), encoded by W294_S159_k141_171_80.
- Fe2+ [cytosol] + H+ [periplasm] + Potassium [periplasm] -> Fe2+ [periplasm] + H+ [cytosol] + Potassium [cytosol]. Iron(II) transport out via antiport (periplasm), encoded by W294_S159_k141_139_149.
- ATP [cytosol] + Glycerophosphoglycerol [periplasm] + H2O [cytosol] -> ADP [cytosol] + Glycerophosphoglycerol [cytosol] + H+ [cytosol] + Phosphate [cytosol]. Sn-glycerol-3-phosphoglycerol transport via ABC system (periplasm), no gene assigned.
- ATP [cytosol] + L-Glutamate [periplasm] + H2O [cytosol] -> ADP [cytosol] + L-Glutamate [cytosol] + H+ [cytosol] + Phosphate [cytosol]. L-glutamate transport via ABC system (periplasm) (EC 3.6.3.21), encoded by W294_S159_k141_203_39.
- ATP [cytosol] + Glycine betaine [periplasm] + H2O [cytosol] -> ADP [cytosol] + Glycine betaine [cytosol] + H+ [cytosol] + Phosphate [cytosol]. Glycine betaine transport via ABC system (periplasm), encoded by W294_S159_k141_203_194 or W294_S159_k141_203_245.
- Guanine [periplasm] + H+ [periplasm] -> Guanine [cytosol] + H+ [cytosol]. Guanine transport in via proton symport (periplasm), encoded by W294_S159_k141_200_16.
- H2O [periplasm] <-> H2O [cytosol]. H2O transport via diffusion (periplasm), spontaneous (no gene).
- H+ [periplasm] + Hypoxanthine [periplasm] -> H+ [cytosol] + Hypoxanthine [cytosol]. Hypoxanthine transport in via proton symport (periplasm), encoded by W294_S159_k141_200_16.
- Hypoxanthine [periplasm] <-> Hypoxanthine [cytosol]. Hypoxanthine transport (periplasm), no gene assigned.
- ATP [cytosol] + H2O [cytosol] + L-Leucine [periplasm] -> ADP [cytosol] + H+ [cytosol] + L-Leucine [cytosol] + Phosphate [cytosol]. L-leucine transport via ABC system (periplasm), encoded by W294_S159_k141_203_39.
- H+ [periplasm] + L-Leucine [periplasm] -> H+ [cytosol] + L-Leucine [cytosol]. L-leucine reversible transport via proton symport (periplasm), encoded by W294_S159_k141_200_18 or W294_S159_k141_206_54.
- 2(alpha-D-Mannosyl)-D-glycerate [periplasm] + Phosphoenolpyruvate [cytosol] -> 2(alpha-D-Mannosyl-6-phosphate)-D-glycerate [cytosol] + Pyruvate [cytosol]. 2-O-alpha-mannosyl-D-glycerate transport via PEP:Pyr PTS (periplasm), encoded by W294_S159_k141_90_111.
- ATP [cytosol] + H2O [cytosol] + L-Methionine [periplasm] -> ADP [cytosol] + H+ [cytosol] + L-Methionine [cytosol] + Phosphate [cytosol]. L-methionine transport via ABC system (periplasm), encoded by W294_S159_k141_203_15 or W294_S159_k141_203_39 or W294_S159_k141_95_104.
- H+ [periplasm] + Potassium [periplasm] + Nickel [cytosol] -> H+ [cytosol] + Potassium [cytosol] + Nickel [periplasm]. Nickel transport out via antiport (periplasm), encoded by W294_S159_k141_139_149.
- ATP [cytosol] + H2O [cytosol] + 1,2-didodecanoyl-sn-glycerol 3-phosphate [cytosol] -> ADP [cytosol] + H+ [cytosol] + 1,2-didodecanoyl-sn-glycerol 3-phosphate [periplasm] + Phosphate [cytosol]. Phosphatidate transport via ABC system (n-C12:0, periplasm), encoded by W294_S159_k141_206_195.
- ATP [cytosol] + H2O [cytosol] + 1,2-ditetradec-7-enoyl-sn-glycerol 3-phosphate [cytosol] -> ADP [cytosol] + H+ [cytosol] + 1,2-ditetradec-7-enoyl-sn-glycerol 3-phosphate [periplasm] + Phosphate [cytosol]. Phosphatidate transport via ABC system (n-C14:1, periplasm), encoded by W294_S159_k141_206_195.
- ATP [cytosol] + H2O [cytosol] + Phosphatidylethanolamine (didodecanoyl, n-C12:0) [cytosol] -> ADP [cytosol] + H+ [cytosol] + Phosphatidylethanolamine (didodecanoyl, n-C12:0) [periplasm] + Phosphate [cytosol]. Phosphatidylethanolamine transport via ABC system (n-C12:0, periplasm), encoded by W294_S159_k141_206_195.
- ATP [cytosol] + H2O [cytosol] + Phosphatidylglycerol (didodecanoyl, n-C12:0) [cytosol] -> ADP [cytosol] + H+ [cytosol] + Phosphatidylglycerol (didodecanoyl, n-C12:0) [periplasm] + Phosphate [cytosol]. Phosphatidylglycerol transport via ABC system (n-C12:0, periplasm), encoded by W294_S159_k141_206_195.
- ATP [cytosol] + H2O [cytosol] + Phosphatidylglycerol (ditetradecanoyl, n-C14:0) [cytosol] -> ADP [cytosol] + H+ [cytosol] + Phosphatidylglycerol (ditetradecanoyl, n-C14:0) [periplasm] + Phosphate [cytosol]. Phosphatidylglycerol transport via ABC system (n-C14:0, periplasm), encoded by W294_S159_k141_206_195.
- ATP [cytosol] + H2O [cytosol] + Phosphatidylglycerol (ditetradec-7-enoyl, n-C14:1) [cytosol] -> ADP [cytosol] + H+ [cytosol] + Phosphatidylglycerol (ditetradec-7-enoyl, n-C14:1) [periplasm] + Phosphate [cytosol]. Phosphatidylglycerol transport via ABC system (n-C14:1, periplasm), encoded by W294_S159_k141_206_195.
- ATP [cytosol] + H2O [cytosol] + Phosphatidylglycerol (dihexadecanoyl, n-C16:0) [cytosol] -> ADP [cytosol] + H+ [cytosol] + Phosphatidylglycerol (dihexadecanoyl, n-C16:0) [periplasm] + Phosphate [cytosol]. Phosphatidylglycerol transport via ABC system (n-C16:0, periplasm), encoded by W294_S159_k141_206_195.
- ATP [cytosol] + H2O [cytosol] + Phosphatidylglycerol (dihexadec-9-enoyl, n-C16:1) [cytosol] -> ADP [cytosol] + H+ [cytosol] + Phosphatidylglycerol (dihexadec-9-enoyl, n-C16:1) [periplasm] + Phosphate [cytosol]. Phosphatidylglycerol transport via ABC system (n-C16:1, periplasm), encoded by W294_S159_k141_206_195.
- ATP [cytosol] + H2O [cytosol] + Phosphatidylglycerol (dioctadecanoyl, n-C18:0) [cytosol] -> ADP [cytosol] + H+ [cytosol] + Phosphatidylglycerol (dioctadecanoyl, n-C18:0) [periplasm] + Phosphate [cytosol]. Phosphatidylglycerol transport via ABC system (n-C18:0, periplasm), encoded by W294_S159_k141_206_195.
- ATP [cytosol] + H2O [cytosol] + Phosphatidylglycerol (dioctadec-11-enoyl, n-C18:1) [cytosol] -> ADP [cytosol] + H+ [cytosol] + Phosphatidylglycerol (dioctadec-11-enoyl, n-C18:1) [periplasm] + Phosphate [cytosol]. Phosphatidylglycerol transport via ABC system (n-C18:1, periplasm), encoded by W294_S159_k141_206_195.
- 3 Sodium [periplasm] + Phosphate [periplasm] -> 3 Sodium [cytosol] + Phosphate [cytosol]. Phosphate transport in via three Na+ symporter (periplasm), no gene assigned.
- ATP [cytosol] + H2O [cytosol] + Putrescine [periplasm] -> ADP [cytosol] + H+ [cytosol] + Phosphate [cytosol] + Putrescine [cytosol]. Putrescine transport via ABC system (periplasm) (EC 3.6.3.31), encoded by W294_S159_k141_203_39 or W294_S159_k141_58_112.
- 3 hydroxydecanoic acid [periplasm] <-> 3 hydroxydecanoic acid [cytosol]. R 3 Hydroxy acid transport diffusion C100   periplasm, no gene assigned.
- 3 Hydroxy 4Z decenic acid [periplasm] <-> 3 Hydroxy 4Z decenic acid [cytosol]. R 3 Hydroxy acid transport diffusion C101   periplasm, no gene assigned.
- ATP [cytosol] + H2O [cytosol] + Sulfite [periplasm] -> ADP [cytosol] + H+ [cytosol] + Phosphate [cytosol] + Sulfite [cytosol]. Sulfite transport via ABC system (periplasm), encoded by W294_S159_k141_146_15 or W294_S159_k141_182_86.
- L-Alanine [periplasm] + H+ [periplasm] -> L-Alanine [cytosol] + H+ [cytosol]. L-alanine transport in via proton symport (periplasm), encoded by W294_S159_k141_114_29.
- L-Alanine [cytosol] -> L-Alanine [periplasm]. L-alanine export via facilited diffusion, no gene assigned.
- ATP [cytosol] + Chromate [periplasm] + H2O [cytosol] -> ADP [cytosol] + Chromate [cytosol] + H+ [cytosol] + Phosphate [cytosol]. Chromate transport via ABC system (periplasm), encoded by W294_S159_k141_146_15 or W294_S159_k141_182_86.
- Chromate [cytosol] + H+ [periplasm] -> Chromate [periplasm] + H+ [cytosol]. Chromate transport out via proton antiport (cytoplasm to periplasm), no gene assigned.
- ATP [cytosol] + L-Cysteine [cytosol] + H2O [cytosol] -> ADP [cytosol] + L-Cysteine [periplasm] + H+ [cytosol] + Phosphate [cytosol]. L-cysteine export via ABC system (cytoplasm to periplasm) (EC 3.6.3.21), encoded by W294_S159_k141_133_53.
- ATP [cytosol] + L-Cysteine [periplasm] + H2O [cytosol] -> ADP [cytosol] + L-Cysteine [cytosol] + H+ [cytosol] + Phosphate [cytosol]. L-cysteine uptake via ABC system (periplasm) (EC 3.6.3.21), encoded by W294_S159_k141_171_82 or (W294_S159_k141_171_80 and W294_S159_k141_171_82).
- ATP [cytosol] + Reduced glutathione [cytosol] + H2O [cytosol] -> ADP [cytosol] + Reduced glutathione [periplasm] + H+ [cytosol] + Phosphate [cytosol]. Glutathione export via ABC system (cytoplasm to periplasm), encoded by W294_S159_k141_133_53.
- ATP [cytosol] + Reduced glutathione [periplasm] + H2O [cytosol] -> ADP [cytosol] + Reduced glutathione [cytosol] + H+ [cytosol] + Phosphate [cytosol]. Reduced glutathione via ABC system (periplasm), encoded by W294_S159_k141_200_48 or (W294_S159_k141_200_48 and W294_S159_k141_203_227).
- ATP [cytosol] + H2O [cytosol] + L-Isoleucine [periplasm] -> ADP [cytosol] + H+ [cytosol] + L-Isoleucine [cytosol] + Phosphate [cytosol]. L-isoleucine transport via ABC system (periplasm), encoded by W294_S159_k141_203_39.
- H+ [periplasm] + L-Isoleucine [cytosol] -> H+ [cytosol] + L-Isoleucine [periplasm]. L-isoleucine transport out via proton antiport (periplasm), no gene assigned.
- ATP [cytosol] + H2O [cytosol] + L-Valine [periplasm] -> ADP [cytosol] + H+ [cytosol] + Phosphate [cytosol] + L-Valine [cytosol]. L-valine transport via ABC system (periplasm), encoded by W294_S159_k141_203_39.
- H+ [periplasm] + L-Valine [cytosol] -> H+ [cytosol] + L-Valine [periplasm]. L-valine transport out via proton antiport (periplasm), no gene assigned.